Escherichia coli str. K-12 substr. MG1655 merged with RP_model_1_1 (brsynth/rptools): metacyc:GABA shunt
Organism: Escherichia coli K-12
3 reactions and 4 genes.
The model file names no subsystems; reactions are grouped by the subsystem or pathway that their identifiers have in BiGG, VMH, KEGG or MetaCyc, so a group may be only a fragment of its pathway.

reaction | equation | compartment | EC | gene rule | PMID
R835EDBFE | 4-aminobutanoate + 2-oxoglutarate -> succinate semialdehyde + L-glutamate | cytoplasm | 2.6.1.19 | GABT_ECOLI or PUUE_ECOLI | -
RCD50B273 | succinate semialdehyde + H2O + NAD(+) -> 2 H(+) + NADH + succinate | cytoplasm | 1.2.1.16, 1.2.1.24 | - | -
RAC97DA3F | H(+) + L-glutamate -> CO2 + 4-aminobutanoate | cytoplasm | 4.1.1.15 | DCEA_ECOLI or DCEB_ECOLI | -

Genes: GABT_ECOLI, PUUE_ECOLI, DCEA_ECOLI, DCEB_ECOLI